Anabaena_sp__90_net_KBase_model (jackmeersman/ComputationalBiologyResearch): Cysteine and methionine metabolism
Organism: Anabaena sp. 90
11 reactions and 15 genes.
The model file names no subsystems; reactions are grouped by the subsystem or pathway that their identifiers have in BiGG, VMH, KEGG or MetaCyc, so a group may be only a fragment of its pathway.

1. acetyl CoA L serine O acetyltransferase (rxn00423_c0), EC 2.3.1.30
   Acetyl-CoA + L-Serine -> CoA + O-Acetyl-L-serine  (cytosol_0)
   Genes: kb|g.26751.CDS.1401 or kb|g.26751.CDS.3394

2. O3 acetyl L serine hydrogen sulfide 2 amino 2 carboxyethyltransferase (rxn00649_c0), EC 2.5.1.47, 2.5.1.65
   H2S + O-Acetyl-L-serine -> Acetate + L-Cysteine  (cytosol_0)
   Genes: ((kb|g.26751.CDS.2504 or kb|g.26751.CDS.3310 or kb|g.26751.CDS.1744)) or ((kb|g.26751.CDS.4924))

3. S methyl 5 thioadenosine phosphate S methyl 5 thio alpha D ribosyl transferase (rxn01022_c0), EC 2.4.2.28
   Phosphate + 5-Methylthioadenosine <-> Adenine + methylthioribose-1-phosphate  (cytosol_0)
   Genes: kb|g.26751.CDS.1995

4. 5-Methylthio-5-deoxy-D-ribose-1-phosphate ketol-isomerase (rxn03057_c0), EC 5.3.1.23
   methylthioribose-1-phosphate <-> methylthioribulose-1-phosphate  (cytosol_0)
   Genes: kb|g.26751.CDS.81

5. Acetyl-CoA:L-homoserine O-acetyltransferase (rxn01303_c0), EC 2.3.1.31
   Acetyl-CoA + L-Homoserine -> CoA + O-Acetyl-L-homoserine  (cytosol_0)
   Genes: kb|g.26751.CDS.2288

6. 3-sulfolactate bisulfite-lyase (rxn07449_c0), EC 4.4.1.24
   3-Sulfolactate <-> Pyruvate + Sulfite  (cytosol_0)
   Genes: kb|g.26751.CDS.2304

7. 3-Mercaptopyruvate:cyanide sulfurtransferase (rxn02229_c0), EC 2.8.1.2
   Sulfite + Mercaptopyruvate <-> Pyruvate + H2S2O3  (cytosol_0)
   Genes: kb|g.26751.CDS.4414

8. S-Adenosyl-L-homocysteine hydrolase (rxn00141_c0), EC 3.3.1.1
   H2O + S-Adenosyl-homocysteine <-> Homocysteine + Adenosine  (cytosol_0)
   Genes: kb|g.26751.CDS.391

9. 5-Methyltetrahydrofolate:L-homocysteine S-methyltransferase (rxn00693_c0), EC 2.1.1.13
   Homocysteine + 5-Methyltetrahydrofolate <-> L-Methionine + Tetrahydrofolate  (cytosol_0)
   Genes: kb|g.26751.CDS.4821

10. ATP L methionine S adenosyltransferase (rxn00126_c0), EC 2.5.1.6
   H2O + ATP + L-Methionine -> Phosphate + PPi + S-Adenosyl-L-methionine + H+  (cytosol_0)
   Genes: kb|g.26751.CDS.2224

11. L-methionine:oxidized-thioredoxin S-oxidoreductase (rxn06077_c0), EC 1.8.4.13, 1.8.4.14
   H2O + L-Methionine + trdox <-> L-Methionine S-oxide + trdrd  (cytosol_0)
   Genes: kb|g.26751.CDS.3571